Omega-6 fatty acid metabolism in Homo sapiens
Subsystem of blankName (saracardoso/Metabolic_Models), a genome-scale metabolic model of Homo sapiens. It holds 39 reactions and 38 genes.

1. MAR02368, EC 1.14.19.3
   H+ + linoleoyl-CoA + NADPH + O2 → gamma-linolenoyl-CoA + 2 H2O + NADP+  (cytosol)
   Genes: FADS2 or FADS1 or FADS3 Closed in the default model.

2. MAR02371, EC 2.3.1.199
   gamma-linolenoyl-CoA + H+ + malonyl-CoA → 3-oxo-dihomo-gamma-linolenoyl-CoA + CO2 + CoA  (cytosol)
   Genes: ELOVL5 or ELOVL1 or ELOVL4 or ELOVL3 or ELOVL7 or ELOVL6 or ELOVL2
   Evidence: PMID 10970790, 10970790

3. MAR02374
   3-oxo-dihomo-gamma-linolenoyl-CoA + H+ + NADPH → 3(S)-hydroxy-dihomo-gamma-linolenoyl-CoA + NADP+  (cytosol)

4. MAR02376
   3(S)-hydroxy-dihomo-gamma-linolenoyl-CoA → H2O + trans-2-cis,cis,cis-8,11,14-eicosatetraenoyl-CoA  (cytosol)

5. MAR02378, EC 1.3.1.93
   H+ + NADPH + trans-2-cis,cis,cis-8,11,14-eicosatetraenoyl-CoA → dihomo-gamma-linolenoyl-CoA + NADP+  (cytosol)
   Genes: TECR or TECRL
   Evidence: PMID 10970790, 10970790

6. MAR02380, EC 1.14.19.-
   dihomo-gamma-linolenoyl-CoA + H+ + NADPH + O2 → arachidonyl-CoA + 2 H2O + NADP+  (cytosol)
   Genes: FADS2 or FADS1 or FADS3 Closed in the default model.

7. MAR02383, EC 2.3.1.199
   arachidonyl-CoA + H+ + malonyl-CoA → 3-oxo-docosa-7,10,13,16-all-cis-tetraenoyl-CoA + CO2 + CoA  (cytosol)
   Genes: ELOVL5 or ELOVL1 or ELOVL4 or ELOVL3 or ELOVL7 or ELOVL6 or ELOVL2
   Evidence: PMID 10970790, 10970790

8. MAR02387, EC 1.1.1.330
   3-oxo-docosa-7,10,13,16-all-cis-tetraenoyl-CoA + H+ + NADPH → 3(S)-hydroxy-docosa-7,10,13,16-all-cis-tetraenoyl-CoA + NADP+  (cytosol)
   Genes: HSD17B12
   Evidence: PMID 10970790, 10970790

9. MAR02389, EC 4.2.1.134
   3(S)-hydroxy-docosa-7,10,13,16-all-cis-tetraenoyl-CoA → (2E,7Z,10Z,13Z,16Z)-docosapentaenoyl-CoA + H2O  (cytosol)
   Genes: HACD3 or HIGD2A or HACD1 or HACD4 or HACD2
   Evidence: PMID 10970790, 10970790

10. MAR02391
   (2E,7Z,10Z,13Z,16Z)-docosapentaenoyl-CoA + H+ + NADPH → (7Z,10Z,13Z,16Z)-docosatetraenoyl-CoA + NADP+  (cytosol)

11. MAR02393
   (7Z,10Z,13Z,16Z)-docosatetraenoyl-CoA + H+ + NADPH + O2 → (4Z,7Z,10Z,13Z,16Z)-docosapentaenoyl-CoA + 2 H2O + NADP+  (cytosol) Closed in the default model.

12. MAR02395, EC 2.3.1.199
   (7Z,10Z,13Z,16Z)-docosatetraenoyl-CoA + H+ + malonyl-CoA → 3-oxo-tetracosa-9,12,15,18-all-cis-tetraenoyl-CoA + CO2 + CoA  (cytosol)
   Genes: ELOVL5 or ELOVL1 or ELOVL4 or ELOVL3 or ELOVL7 or ELOVL6 or ELOVL2

13. MAR02397, EC 1.1.1.330
   3-oxo-tetracosa-9,12,15,18-all-cis-tetraenoyl-CoA + H+ + NADPH → 3(S)-hydroxy-tetracosa-12,15,18,21-all-cis-tetraenoyl-CoA + NADP+  (cytosol)
   Genes: HSD17B12
   Evidence: PMID 10970790, 10970790

14. MAR02399, EC 4.2.1.134
   3(S)-hydroxy-tetracosa-12,15,18,21-all-cis-tetraenoyl-CoA → 2-trans-9,12,15,18-all-cis-tetracosapentaenoyl-CoA + H2O  (cytosol)
   Genes: HACD3 or HIGD2A or HACD1 or HACD4 or HACD2
   Evidence: PMID 10970790, 10970790

15. MAR02401, EC 1.3.1.93
   2-trans-9,12,15,18-all-cis-tetracosapentaenoyl-CoA + H+ + NADPH → (9Z,12Z,15Z,18Z)-tetracosatetraenoyl-CoA + NADP+  (cytosol)
   Genes: TECR or TECRL
   Evidence: PMID 10970790, 10970790

16. MAR02403
   (9Z,12Z,15Z,18Z)-tetracosatetraenoyl-CoA + H+ + NADPH + O2 → (6Z,9Z,12Z,15Z,18Z)-tetracosapentaenoyl-CoA + 2 H2O + NADP+  (cytosol)

17. MAR02415, EC 2.3.1.199
   dihomo-gamma-linolenoyl-CoA + H+ + malonyl-CoA → 3-oxo-docosa-cis,cis,cis-10,13,16-trienoyl-CoA + CO2 + CoA  (cytosol)
   Genes: ELOVL5 or ELOVL1 or ELOVL4 or ELOVL3 or ELOVL7 or ELOVL6 or ELOVL2
   Evidence: PMID 10970790, 10970790

18. MAR02417, EC 1.1.1.330
   3-oxo-docosa-cis,cis,cis-10,13,16-trienoyl-CoA + H+ + NADPH → 3(S)-hydroxy-10,13,16-all-cis-docosatrienoyl-CoA + NADP+  (cytosol)
   Genes: HSD17B12
   Evidence: PMID 10970790, 10970790

19. MAR02419, EC 4.2.1.134
   3(S)-hydroxy-10,13,16-all-cis-docosatrienoyl-CoA → H2O + trans,cis,cis,cis-2,10,13,16-docosatetraenoyl-CoA  (cytosol)
   Genes: HACD3 or HIGD2A or HACD1 or HACD4 or HACD2
   Evidence: PMID 10970790, 10970790

20. MAR02421, EC 1.3.1.93
   H+ + NADPH + trans,cis,cis,cis-2,10,13,16-docosatetraenoyl-CoA → 10,13,16-docosatrienoyl-CoA + NADP+  (cytosol)
   Genes: TECR or TECRL
   Evidence: PMID 10970790, 10970790

21. MAR02408, EC 1.3.3.6
   (6Z,9Z,12Z,15Z,18Z)-tetracosapentaenoyl-CoA + O2 → H2O2 + trans-2-all-cis-6,9,12,15,18-tetracosahexaenoyl-CoA  (peroxisome)
   Genes: ACOX3 or ACOX1
   Evidence: PMID 11734209, 11734209

22. MAR02409, EC 4.2.1.17
   H2O + trans-2-all-cis-6,9,12,15,18-tetracosahexaenoyl-CoA → 3(S)-hydroxy-tetracosa-6,9,12,15,18-all-cis-pentaenoyl-CoA  (peroxisome)
   Genes: HADHA and EHHADH and ECI1 and ECI2
   Evidence: PMID 11734209, 11734209

23. MAR02410, EC 1.1.1.35, 1.1.1.211
   3(S)-hydroxy-tetracosa-6,9,12,15,18-all-cis-pentaenoyl-CoA + NAD+ → 3-oxo-all-cis-6,9,12,15,18-tetracosapentaenoyl-CoA + H+ + NADH  (peroxisome)
   Genes: ACAA1 and EHHADH and HSD17B4
   Evidence: PMID 11734209, 11734209

24. MAR02411, EC 2.3.1.16
   3-oxo-all-cis-6,9,12,15,18-tetracosapentaenoyl-CoA + CoA → (4Z,7Z,10Z,13Z,16Z)-docosapentaenoyl-CoA + acetyl-CoA  (peroxisome)
   Genes: ACAA1 and MYO5B
   Evidence: PMID 11734209, 11734209

25. MAR02423, EC 2.3.1.199
   H+ + linoleoyl-CoA + malonyl-CoA → 3-oxoeicosa-cis,cis-11,14-dienoyl-CoA + CO2 + CoA  (cytosol)
   Genes: ELOVL5 or ELOVL1 or ELOVL4 or ELOVL3 or ELOVL7 or ELOVL6 or ELOVL2
   Evidence: PMID 10970790, 10970790

26. MAR02426, EC 1.1.1.330
   3-oxoeicosa-cis,cis-11,14-dienoyl-CoA + H+ + NADPH → (3S)-hydroxy-eicosa-cis,cis-11,14-dienoyl-CoA + NADP+  (cytosol)
   Genes: HSD17B12
   Evidence: PMID 10970790, 10970790

27. MAR02428, EC 4.2.1.134
   (3S)-hydroxy-eicosa-cis,cis-11,14-dienoyl-CoA → H2O + trans,cis,cis-2,11,14-eicosatrienoyl-CoA  (cytosol)
   Genes: HACD3 or HIGD2A or HACD1 or HACD4 or HACD2
   Evidence: PMID 10970790, 10970790

28. MAR02430, EC 1.3.1.93
   H+ + NADPH + trans,cis,cis-2,11,14-eicosatrienoyl-CoA → (11Z,14Z)-eicosadienoyl-CoA + NADP+  (cytosol)
   Genes: TECR or TECRL
   Evidence: PMID 10970790, 10970790

29. MAR02433, EC 2.3.1.199
   (11Z,14Z)-eicosadienoyl-CoA + H+ + malonyl-CoA → 3-oxodocasa-cis,cis-13,16-dienoyl-CoA + CO2 + CoA  (cytosol)
   Genes: ELOVL5 or ELOVL1 or ELOVL4 or ELOVL3 or ELOVL7 or ELOVL6 or ELOVL2
   Evidence: PMID 10970790, 10970790

30. MAR02434, EC 1.1.1.330
   3-oxodocasa-cis,cis-13,16-dienoyl-CoA + H+ + NADPH → (3S)-hydroxy-docasa-cis,cis-13,16-dienoyl-CoA + NADP+  (cytosol)
   Genes: HSD17B12
   Evidence: PMID 10970790, 10970790

31. MAR02435, EC 4.2.1.134
   (3S)-hydroxy-docasa-cis,cis-13,16-dienoyl-CoA → H2O + trans,cis,cis-2,13,16-docasatrienoyl-CoA  (cytosol)
   Genes: HACD3 or HIGD2A or HACD1 or HACD4 or HACD2
   Evidence: PMID 10970790, 10970790

32. MAR02436, EC 1.3.1.93
   H+ + NADPH + trans,cis,cis-2,13,16-docasatrienoyl-CoA → (13Z,16Z)-docosadienoyl-CoA + NADP+  (cytosol)
   Genes: TECR or TECRL
   Evidence: PMID 10970790, 10970790

33. MAR03452, EC 1.3.8.7, 1.3.8.8, 1.3.8.9, 1.3.99.-
   FAD + gamma-linolenoyl-CoA → (2E,6Z,9Z,12Z)-octadecatetraenoyl-CoA + FADH2  (mitochondria)
   Genes: ACADVL or ACADL or ACADM or ACAD9
   Evidence: PMID 10407780, 7775433

34. MAR03453, EC 4.2.1.17
   (2E,6Z,9Z,12Z)-octadecatetraenoyl-CoA + H2O → 3(S)-hydroxy-(6Z,9Z,12Z)-octadecatrienoyl-CoA  (mitochondria)
   Genes: HADHA and EHHADH and ECHS1
   Evidence: PMID 10407780, 7775433

35. MAR03454, EC 1.1.1.35, 1.1.1.211
   3(S)-hydroxy-(6Z,9Z,12Z)-octadecatrienoyl-CoA + NAD+ ⇌ 3-oxo-(6Z,9Z,12Z)-octadecatrienoyl-CoA + H+ + NADH  (mitochondria)
   Genes: HSD17B10 and HADHA and HADH
   Evidence: PMID 10407780, 7775433

36. MAR03455, EC 2.3.1.16, 1.1.1.211
   (4Z,7Z,10Z)-hexadecatrienoyl-CoA + acetyl-CoA ⇌ 3-oxo-(6Z,9Z,12Z)-octadecatrienoyl-CoA + CoA  (mitochondria)
   Genes: HADHA and HADHB and ACAA2
   Evidence: PMID 10407780, 7775433

37. MAR03456, EC 1.3.8.7, 1.3.8.8, 1.3.8.9, 1.3.99.-
   (4Z,7Z,10Z)-hexadecatrienoyl-CoA + O2 → (2E,4Z,7Z,10Z)-hexadecatetraenoyl-CoA + H2O2  (mitochondria)
   Genes: ACADVL or ACADL or ACADM or ACAD9
   Evidence: PMID 10407780, 7775433

38. MAR03457, EC 1.3.1.34
   (2E,4Z,7Z,10Z)-hexadecatetraenoyl-CoA + H+ + NADPH ⇌ (3Z,7Z,10Z)-hexadecatrienoyl-CoA + NADP+  (mitochondria)
   Genes: DECR1 or DECR2
   Evidence: PMID 10407780, 7775433

39. MAR03458, EC 5.3.3.8
   (3Z,7Z,10Z)-hexadecatrienoyl-CoA → trans,cis,cis-2,7,10-hexadecatrienoyl-CoA  (mitochondria)
   Genes: ECI1 or ECI2
   Evidence: PMID 10407780, 7775433